One subsystem of 1685.10 (emmamglass/ProbioticsAndWomensHealth), a genome-scale metabolic model of Bifidobacterium breve: 6 reactions and 6 genes.
The model file names no subsystems; reactions are grouped by the subsystem or pathway that their identifiers have in BiGG, VMH, KEGG or MetaCyc, so a group may be only a fragment of its pathway.
Gene identifiers with a prefix, such as blj:BLD_0231, appear to be sequence matches in KEGG and can belong to other species.

- Cadaverine + S-Adenosylmethioninamine <=> Aminopropylcadaverine + H+ + 5-Methylthioadenosine in the cytosol. S-adenosylmethioninamine:cadaverine 3-aminopropyltransferase (EC 2.5.1.16), encoded by blj:BLD_0231.
- NADP + Isocitrate => NADPH + CO2 + 2-Oxoglutarate in the cytosol. Isocitrate Dehydrogenase (Nadp+) (EC 1.1.1.42), encoded by bbrc:B7019_1175.
- R-S-Cysteinylglycine + H2O <=> R-S-Alanine + Glycine in the cytosol. Cytosol Aminopeptidase (EC 3.4.11.1, 3.4.11.2, 3.4.11.23), encoded by bbrn:B2258_0463.
- Cys-Gly + H2O <=> Glycine + L-Cysteine in the cytosol. L-cysteinylglycine dipeptidase (EC 3.4.11.1, 3.4.11.2, 3.4.11.23), encoded by bbrn:B2258_0463.
- ATP + L-Glutamate + L-Cysteine => gamma-Glutamylcysteine + ADP + Phosphate + H+ in the cytosol. Gamma-Glutamylcysteine Synthetase (EC 6.3.2.2), encoded by fre:Franean1_2292 or blf:BLIF_1563.
- Oxidized glutathione + NADPH + H+ <=> NADP + 2 GSH in the cytosol. Glutathione Reductase (Nadph) (EC 1.6.4.2, 1.8.1.7), encoded by llm:llmg_2331.

Genes: fre:Franean1_2292, blf:BLIF_1563, blj:BLD_0231, bbrc:B7019_1175, bbrn:B2258_0463, llm:llmg_2331

Subsystem: Glutathione metabolism